One subsystem of KBase model GCF_001572725.1, a genome-scale metabolic model of Serratia rubidaea: 5 reactions and 3 genes.
The model file names no subsystems; reactions are grouped by the subsystem or pathway that their identifiers have in BiGG, VMH, KEGG or MetaCyc, so a group may be only a fragment of its pathway.

1. galactarate hydro-lyase (5-dehydro-4-deoxy-D-glucarate-forming), EC 4.2.1.42
   D-Mucic acid => H2O + 5-Dehydro-4-deoxy-D-glucarate  (cytosol)
   Genes: AXX16_RS21515

2. 5-Dehydro-4-deoxy-D-glucarate tartronate-semialdehyde-lyase, EC 4.1.2.20
   5-Dehydro-4-deoxy-D-glucarate <=> Pyruvate + Tartronate semialdehyde  (cytosol)
   Genes: AXX16_RS21495

3. rxn02346, EC 4.1.2.20
   Pyruvate + Tartronate semialdehyde <=> 2-Dehydro-3-deoxy-D-glucarate  (cytosol)
   Genes: AXX16_RS21495

4. D-glucarate hydro-lyase, EC 4.2.1.40
   D-Glucarate => H2O + 2-Dehydro-3-deoxy-D-glucarate  (cytosol)
   Genes: AXX16_RS21500

5. D-Glucarate hydro-lyase, EC 4.2.1.40
   D-Glucarate => H2O + 5-Dehydro-4-deoxy-D-glucarate  (cytosol)
   Genes: AXX16_RS21500

Subsystem: Ascorbate and aldarate metabolism